One subsystem of 717960.3 (emmamglass/Bacterial_Pathogens_GENRE_Database), a genome-scale metabolic model of Faecalitalea cylindroides T2-87: 3 reactions and 3 genes.
The model file names no subsystems; reactions are grouped by the subsystem or pathway that their identifiers have in BiGG, VMH, KEGG or MetaCyc, so a group may be only a fragment of its pathway.
The model names genes by KEGG entries, such as psuu:Psuf_007680. These are probably homologs, not this organism's own genes.

1. Rxnqt-4191.D, EC 3.1.3.-, 3.1.3.100, 3.1.3.2
   Thiamine phosphate + H2O -> Thiamin + Phosphate + H+  (cytosol)
   Genes: psuu:Psuf_007680

2. Thiamine Pyrophosphokinase, EC 2.7.6.2
   ATP + Thiamin <-> AMP + TPP + H+  (cytosol)
   Genes: ciu:G4D55_07720

3. Thiamin Diphosphate Phosphohydrolase, EC 3.6.1.15
   TPP + H2O <-> Phosphate + H+ + Thiamine phosphate  (cytosol)
   Genes: psuu:Psuf_007680 or euc:EC1_03700

Genes: psuu:Psuf_007680, euc:EC1_03700, ciu:G4D55_07720

Subsystem: Thiamine metabolism